One subsystem of 2702.98 (emmamglass/bacterialvaginosis_interactions), a genome-scale metabolic model of Gardnerella vaginalis: 3 reactions and 4 genes.
The model file names no subsystems; reactions are grouped by the subsystem or pathway that their identifiers have in BiGG, VMH, KEGG or MetaCyc, so a group may be only a fragment of its pathway.
Gene identifiers with a prefix, such as gvh:HMPREF9231_0868, appear to be sequence matches in KEGG and can belong to other species.

- 1,2-Ethanediol + NAD ⇌ Glycolaldehyde + NADH + H+ in the cytosol. 1,2-Ethanediol:Nad+ Oxidoreductase (EC 1.1.1.77), encoded by gvh:HMPREF9231_0868.
- 2-Phosphoglycolate + H2O → Glycolate + Phosphate in the cytosol. Phosphoglycolate Phosphatase, Glyoxysomal (EC 3.1.3.18), encoded by gvh:HMPREF9231_0751 or cgy:CGLY_10085.
- H2O + 10-Formyltetrahydrofolate ⇌ Formate + H+ + Tetrahydrofolate in the cytosol. Formyltetrahydrofolate Hydrolase (EC 3.5.1.10), encoded by hae:halTADL_3051.

Genes: gvh:HMPREF9231_0868, gvh:HMPREF9231_0751, cgy:CGLY_10085, hae:halTADL_3051

Subsystem: Glyoxylate and dicarboxylate metabolism